One subsystem of output_orthofinder_from_ec042 (PaulineGHG/aucomana), a genome-scale metabolic model of an organism or community that the file does not name: 5 reactions and 12 genes.

1. 2-aceto-2-hydroxy-butyrate synthase
   H+ + pyruvate + 2-oxobutanoate -> (S)-2-aceto-2-hydroxybutanoate + CO2  (cytosol)
   Genes: (UTI89_C0085) or (UTI89_C4324) or (UTI89_C0086) or (UTI89_C4325) or (UTI89_C4227) or (UTI89_C4226)

2. ketol-acid reductoisomerase
   H+ + (S)-2-aceto-2-hydroxybutanoate + NADPH -> (R)-2,3-dihydroxy-3-methylpentanoate + NADP+  (cytosol)
   Genes: UTI89_C4330

3. 2,3-Dihydroxy-3-methylvalerate dehydratase
   (R)-2,3-dihydroxy-3-methylpentanoate -> H2O + (3S)-3-methyl-2-oxopentanoate  (cytosol)
   Genes: UTI89_C4327

4. branched-chain amino-acid aminotransferase
   L-isoleucine + 2-oxoglutarate <-> L-glutamate + (3S)-3-methyl-2-oxopentanoate  (cytosol)
   Genes: UTI89_C4326

5. threonine dehydratase biosynthetic (threonine deaminase)
   L-threonine -> (2Z)-2-aminobut-2-enoate + H2O + H+  (cytosol)
   Genes: (UTI89_C3552) or (UTI89_C4328) or (UTI89_C3547)

Genes: UTI89_C4330, UTI89_C0085, UTI89_C4324, UTI89_C0086, UTI89_C4325, UTI89_C4227, UTI89_C4226, UTI89_C4326, UTI89_C4327, UTI89_C3552, UTI89_C4328, UTI89_C3547

Subsystem: L-isoleucine biosynthesis I (from threonine)